EMBL GEMs Clostridium bolteae 90A9: Alanine and Aspartate Metabolism
Organism: Clostridium bolteae 90A9
8 reactions and 13 genes.
The model file names no subsystems; reactions are grouped by the subsystem or pathway that their identifiers have in BiGG, VMH, KEGG or MetaCyc, so a group may be only a fragment of its pathway.

1. Alanine racemase (ALAR), EC 5.1.1.1
   L-Alanine <=> D-Alanine  (cytosol)
   Genes: alr [WP_002574478_1] or alr [WP_002577661_1]

2. L-alanine transaminase (ALATA_L), EC 2.6.1.2
   2-Oxoglutarate + L-Alanine <=> L-Glutamate + Pyruvate  (cytosol)
   Genes: HMPREF1085_RS17580 [WP_002566684_1] or HMPREF1085_RS02650 [WP_002574111_1]

3. Aspartate transaminase (ASPTA), EC 2.6.1.1
   2-Oxoglutarate + L-Aspartate <=> L-Glutamate + Oxaloacetate  (cytosol)
   Genes: HMPREF1085_RS02650 [WP_002574111_1] or HMPREF1085_RS14315 [WP_002576000_1] or HMPREF1085_RS14440 [WP_002576023_1] or HMPREF1085_RS18765 [WP_002576701_1] or phnW [WP_002577382_1]

4. Aspartate semialdehyde dehydrogenase  irreversible (ASADi), EC 1.2.1.11
   4-Phospho-L-aspartate + H+ + NADPH => L-Aspartate 4-semialdehyde + NADP+ + Phosphate  (cytosol)
   Genes: asd [WP_002564361_1]

5. L-asparaginase (ASNN), EC 3.5.1.38
   L-Asparagine + H2O => L-Aspartate + Ammonium  (cytosol)
   Genes: HMPREF1085_RS02360 [WP_002574080_1] or HMPREF1085_RS05955 [WP_002574655_1]

6. Asparagine synthase (glutamine-hydrolysing) (ASNS1), EC 6.3.5.4
   L-Aspartate + ATP + L-Glutamine + H2O => AMP + L-Asparagine + L-Glutamate + H+ + Diphosphate  (cytosol)
   Genes: asnB [WP_002574280_1]

7. Asparagine synthetase (ASNS2), EC 6.3.1.1
   L-Aspartate + ATP + Ammonium => AMP + L-Asparagine + H+ + Diphosphate  (cytosol)
   Genes: asnA [WP_002575759_1]

8. L-aspartase (ASPT), EC 4.3.1.1
   L-Aspartate => Fumarate + Ammonium  (cytosol)
   Genes: HMPREF1085_RS09625 [WP_002575220_1]

Genes: alr, HMPREF1085_RS17580, HMPREF1085_RS02650, asd, HMPREF1085_RS02360, HMPREF1085_RS05955, asnB, asnA, HMPREF1085_RS09625, HMPREF1085_RS14315, HMPREF1085_RS14440, HMPREF1085_RS18765, phnW